Taurine and hypotaurine metabolism in Proteus mirabilis PR03
Subsystem of AGORA2 Proteus mirabilis PR03, a genome-scale metabolic model of Proteus mirabilis PR03, version 2.01. It holds 3 reactions and 5 genes.
Reactions are grouped by the subsystem they have in other AGORA2 strains.

1. 3-Sulfoalanine Carboxy-Lyase, EC 4.1.1.15, 4.1.1.29
   L-cysteate(1-) + H+ → CO2 + Taurine  (cytoplasm)
   Genes: WP_004244147.1
   Rhea 25224; KEGG R01682; MetaNetX MNXR101032

2. L-arginine:taurine amidinotransferase
   L-arginine + Taurine ⇌ Ornithine + Taurocyamine  (cytoplasm)
   Genes: WP_004248961.1 or G420_RS0107805 or G420_RS0107645

3. Hypotaurine:NAD+ Oxidoreductase
   H2O + Hypotaurine + NAD+ ⇌ H+ + NADH + Taurine  (cytoplasm)
   Genes: WP_004246853.1
   MetaNetX MNXR105333